Model Exported from COBRA Toolbox (hongzhonglu/yeast_GEM_multi_omics_analysis): Starch and sucrose metabolism
Organism: Saccharomyces cerevisiae S288C
8 reactions and 20 genes.

1. 1,3-beta-glucan synthase (r_0005)
   UDP-D-glucose -> (1->3)-beta-D-glucan + H+ + UDP  (cytoplasm)
   Genes: (RHO1 [YPR165W] and FKS1 [YLR342W]) or (RHO1 [YPR165W] and GSC2 [YGR032W]) or (RHO1 [YPR165W] and FKS3 [YMR306W])
   Note: MetaNetX ID curated (PR #220)

2. 1,6-beta-glucan synthase (r_0006)
   UDP-D-glucose -> (1->6)-beta-D-glucan + H+ + UDP  (cytoplasm)
   Genes: SKN1 [YGR143W] or KRE6 [YPR159W]

3. alpha,alpha-trehalose-phosphate synthase (UDP-forming) (r_0195)
   D-glucose 6-phosphate + UDP-D-glucose -> alpha,alpha-trehalose 6-phosphate + H+ + UDP  (cytoplasm)
   Genes: (TPS1 [YBR126C] and TPS2 [YDR074W] and TSL1 [YML100W]) or (TPS1 [YBR126C] and TPS2 [YDR074W] and TPS3 [YMR261C])
   Note: MetaNetX ID curated (PR #220)

4. trehalose-phosphatase (r_1051)
   alpha,alpha-trehalose 6-phosphate + H2O -> phosphate + trehalose  (cytoplasm)
   Genes: (TPS1 [YBR126C] and TPS2 [YDR074W] and TSL1 [YML100W]) or (TPS1 [YBR126C] and TPS2 [YDR074W] and TPS3 [YMR261C])

5. alpha,alpha-trehalase (r_0194)
   H2O + trehalose -> 2 D-glucose  (cytoplasm)
   Genes: NTH1 [YDR001C]

6. exo-1,3-beta-glucan glucohydrase (r_0370)
   (1->3)-beta-D-glucan + H2O -> D-glucose  (cytoplasm)
   Genes: EXG2 [YDR261C] or BGL2 [YGR282C] or EXG1 [YLR300W] or DSE4 [YNR067C] or SPR1 [YOR190W]

7. glycogen (starch) synthase (r_0510)
   UDP-D-glucose -> glycogen + H+ + UDP  (cytoplasm)
   Genes: (GSY1 [YFR015C] and GLG2 [YJL137C]) or (GSY1 [YFR015C] and GLG1 [YKR058W]) or (GLG2 [YJL137C] and GSY2 [YLR258W]) or (GLG1 [YKR058W] and GSY2 [YLR258W])
   Note: MetaNetX ID curated (PR #220) | model.S(610,399) curated (PR #222)

8. alpha-glucosidase (r_4378)
   H2O + 6-O-alpha-D-glucopyranosyl-D-fructofuranose -> D-fructose + D-glucose  (cytoplasm)